Biosynthesis of unsaturated fatty acids in Arcanobacterium haemolyticum (strain ATCC 9345 / DSM 20595 / NBRC 15585 / NCTC 8452 / 11018)
Subsystem of Path2Models BMID000000141523, a genome-scale metabolic model of Arcanobacterium haemolyticum (strain ATCC 9345 / DSM 20595 / NBRC 15585 / NCTC 8452 / 11018). It holds 3 reactions and 3 genes.
The model assigns no subsystems; reactions are grouped by the KEGG pathway of their KEGG reaction, so a group may be only a fragment of its pathway. Arrows are two-way because the pipeline did not curate directions.

1. Stearoyl-CoA hydrolase, EC 3.1.2.2, 3.1.2.20
   H2O + stearoyl-CoA(4-) <=> H(+) + CoA + stearate  (intracellular)
   Genes: Arch_0468
   KEGG R08174

2. Oleoyl-CoA hydrolase, EC 3.1.2.-, 3.1.2.2, 3.1.2.20
   H2O + oleoyl-CoA(4-) <=> H(+) + CoA + oleate  (intracellular)
   Genes: Arch_0468
   KEGG R08176

3. Palmitoyl-CoA hydrolase, EC 3.1.2.2, 3.1.2.22
   H2O + palmitoyl-CoA <=> H(+) + palmitate + CoA  (intracellular)
   Genes: Arch_0468 or Arch_0547 or Arch_0659
   KEGG R01274

Genes: Arch_0468, Arch_0547, Arch_0659